Methylococcus_capsulatus_str._Bath_SEED_model (yw595/SEED): Purine conversions
Organism: Methylococcus capsulatus str. Bath
17 reactions and 11 genes.

1. 2'-Deoxyguanosine 5'-monophosphate phosphohydrolase (rxn01445), EC 3.1.3.5
   H2O + dGMP -> Phosphate + H+ + Deoxyguanosine  (cytosol)
   Genes: (peg.626) or (peg.942)

2. ATP:AMP phosphotransferase (rxn01127), EC 2.7.4.3
   ATP + dAMP <-> ADP + dADP  (cytosol)
   Genes: peg.32

3. 2'-Deoxyadenosine 5'-monophosphate phosphohydrolase (rxn01507), EC 3.1.3.5
   H2O + dAMP -> Phosphate + H+ + Deoxyadenosine  (cytosol)
   Genes: (peg.626) or (peg.942)

4. IMP:pyrophosphate phosphoribosyltransferase (rxn00836), EC 2.4.2.8
   PRPP + HYXN -> PPi + IMP  (cytosol)
   Genes: peg.1936

5. IMP:L-aspartate ligase (GDP-forming) (rxn00838), EC 6.3.4.4
   GTP + L-Aspartate + IMP -> Phosphate + GDP + 2 H+ + Adenylosuccinate  (cytosol)
   Genes: peg.1929

6. N6-(1,2-Dicarboxyethyl)AMP AMP-lyase (rxn00800), EC 4.3.2.2
   Adenylosuccinate <-> AMP + Fumarate  (cytosol)
   Genes: peg.1533

7. IMP:NAD+ oxidoreductase (rxn00834), EC 1.1.1.205
   H2O + NAD + IMP <-> NADH + H+ + XMP  (cytosol)
   Genes: peg.603

8. Xanthosine-5'-phosphate:L-glutamine amido-ligase (AMP-forming) (rxn00917), EC 6.3.5.2
   H2O + ATP + L-Glutamine + XMP -> PPi + AMP + L-Glutamate + H+ + GMP  (cytosol)
   Genes: peg.602

9. Guanosine 5'-monophosphate phosphohydrolase (rxn00913), EC 3.1.3.5
   H2O + GMP -> Phosphate + H+ + Guanosine  (cytosol)
   Genes: (peg.626) or (peg.942)

10. Xanthosine 5'-phosphate phosphohydrolase (rxn01961), EC 3.1.3.5
   H2O + XMP -> Phosphate + H+ + Xanthosine  (cytosol)
   Genes: (peg.626) or (peg.942)

11. Inosine 5'-monophosphate phosphohydrolase (rxn00831), EC 3.1.3.5
   H2O + IMP -> Phosphate + H+ + Inosine  (cytosol)
   Genes: (peg.626) or (peg.942)

12. XMP:pyrophosphate phosphoribosyltransferase (rxn01544), EC 2.4.2.8
   PRPP + XAN -> PPi + XMP  (cytosol)
   Genes: (peg.1936) or (peg.2746)

13. Adenosine 5'-monophosphate phosphohydrolase (rxn00132), EC 3.1.3.5
   H2O + AMP -> Phosphate + H+ + Adenosine  (cytosol)
   Genes: (peg.626) or (peg.942)

14. ATP:AMP phosphotransferase (rxn00097), EC 2.7.4.3
   ATP + AMP <-> 2 ADP  (cytosol)
   Genes: peg.32

15. ATP:nucleoside-diphosphate phosphatransferase (rxn00237), EC 2.7.4.6
   ATP + GDP <-> ADP + GTP  (cytosol)
   Genes: peg.2804

16. GMP:pyrophosphate phosphoribosyltransferase (rxn00915), EC 2.4.2.7
   PRPP + Guanine -> PPi + GMP  (cytosol)
   Genes: (peg.1936) or (peg.2746)

17. AMP:pyrophosphate phosphoribosyltransferase (rxn00139), EC 2.4.2.8
   PRPP + Adenine -> PPi + AMP  (cytosol)
   Genes: peg.1605

Genes: peg.1929, peg.602, peg.626, peg.942, peg.1533, peg.32, peg.603, peg.1936, peg.2746, peg.2804, peg.1605